modelSCE_Amylase (edkerk/pcSecYeastSpecies): Reactions with no subsystem (part 112 of 132)
Organism: Saccharomyces cerevisiae S288C
21266 reactions and 874 genes.

19060. r_YOR335C_peptide_translation
   3838 H2O + 1919 ATP + 1919 GTP + 68 Ala-tRNA(Ala) + 35 Arg-tRNA(Arg) + 50 Asn-tRNA(Asn) + 73 Asp-tRNA(Asp) + 7 Cys-tRNA(Cys) + 26 Gln-tRNA(Gln) + 78 Glu-tRNA(Glu) + 76 Gly-tRNA(Gly) + 16 His-tRNA(His) + 56 Ile-tRNA(Ile) + 79 Leu-tRNA(Leu) + 91 Lys-tRNA(Lys) + 11 Met-tRNA(Met) + 53 Phe-tRNA(Phe) + 38 Pro-tRNA(Pro) + 50 Ser-tRNA(Ser) + 48 Thr-tRNA(Thr) + 8 Trp-tRNA(Trp) + 35 Tyr-tRNA(Tyr) + 61 Val-tRNA(Val) -> 3838 H+ + 3838 phosphate + 1919 ADP + 1919 GDP + 68 tRNA(Ala) + 35 tRNA(Arg) + 50 tRNA(Asn) + 73 tRNA(Asp) + 7 tRNA(Cys) + 26 tRNA(Gln) + 78 tRNA(Glu) + 76 tRNA(Gly) + 16 tRNA(His) + 56 tRNA(Ile) + 79 tRNA(Leu) + 91 tRNA(Lys) + 11 tRNA(Met) + 53 tRNA(Phe) + 38 tRNA(Pro) + 50 tRNA(Ser) + 48 tRNA(Thr) + 8 tRNA(Trp) + 35 tRNA(Tyr) + 61 tRNA(Val) + YOR335C_peptide  (cytoplasm)

19061. r_YOR347C_peptide_translation
   2030 H2O + 1015 ATP + 1015 GTP + 45 Ala-tRNA(Ala) + 29 Arg-tRNA(Arg) + 24 Asn-tRNA(Asn) + 34 Asp-tRNA(Asp) + 5 Cys-tRNA(Cys) + 19 Gln-tRNA(Gln) + 23 Glu-tRNA(Glu) + 37 Gly-tRNA(Gly) + 11 His-tRNA(His) + 45 Ile-tRNA(Ile) + 45 Leu-tRNA(Leu) + 25 Lys-tRNA(Lys) + 12 Met-tRNA(Met) + 17 Phe-tRNA(Phe) + 22 Pro-tRNA(Pro) + 31 Ser-tRNA(Ser) + 35 Thr-tRNA(Thr) + Trp-tRNA(Trp) + 11 Tyr-tRNA(Tyr) + 36 Val-tRNA(Val) -> 2030 H+ + 2030 phosphate + 1015 ADP + 1015 GDP + 45 tRNA(Ala) + 29 tRNA(Arg) + 24 tRNA(Asn) + 34 tRNA(Asp) + 5 tRNA(Cys) + 19 tRNA(Gln) + 23 tRNA(Glu) + 37 tRNA(Gly) + 11 tRNA(His) + 45 tRNA(Ile) + 45 tRNA(Leu) + 25 tRNA(Lys) + 12 tRNA(Met) + 17 tRNA(Phe) + 22 tRNA(Pro) + 31 tRNA(Ser) + 35 tRNA(Thr) + tRNA(Trp) + 11 tRNA(Tyr) + 36 tRNA(Val) + YOR347C_peptide  (cytoplasm)

19062. r_YOR348C_peptide_translation
   2514 H2O + 1257 ATP + 1257 GTP + 49 Ala-tRNA(Ala) + 24 Arg-tRNA(Arg) + 25 Asn-tRNA(Asn) + 26 Asp-tRNA(Asp) + 16 Cys-tRNA(Cys) + 13 Gln-tRNA(Gln) + 22 Glu-tRNA(Glu) + 58 Gly-tRNA(Gly) + 12 His-tRNA(His) + 55 Ile-tRNA(Ile) + 55 Leu-tRNA(Leu) + 25 Lys-tRNA(Lys) + 11 Met-tRNA(Met) + 36 Phe-tRNA(Phe) + 26 Pro-tRNA(Pro) + 50 Ser-tRNA(Ser) + 37 Thr-tRNA(Thr) + 18 Trp-tRNA(Trp) + 22 Tyr-tRNA(Tyr) + 48 Val-tRNA(Val) -> 2514 H+ + 2514 phosphate + 1257 ADP + 1257 GDP + 49 tRNA(Ala) + 24 tRNA(Arg) + 25 tRNA(Asn) + 26 tRNA(Asp) + 16 tRNA(Cys) + 13 tRNA(Gln) + 22 tRNA(Glu) + 58 tRNA(Gly) + 12 tRNA(His) + 55 tRNA(Ile) + 55 tRNA(Leu) + 25 tRNA(Lys) + 11 tRNA(Met) + 36 tRNA(Phe) + 26 tRNA(Pro) + 50 tRNA(Ser) + 37 tRNA(Thr) + 18 tRNA(Trp) + 22 tRNA(Tyr) + 48 tRNA(Val) + YOR348C_peptide  (cytoplasm)

19063. r_YOR360C_peptide_translation
   2110 H2O + 1055 ATP + 1055 GTP + 25 Ala-tRNA(Ala) + 20 Arg-tRNA(Arg) + 37 Asn-tRNA(Asn) + 32 Asp-tRNA(Asp) + 11 Cys-tRNA(Cys) + 25 Gln-tRNA(Gln) + 31 Glu-tRNA(Glu) + 13 Gly-tRNA(Gly) + 25 His-tRNA(His) + 42 Ile-tRNA(Ile) + 61 Leu-tRNA(Leu) + 32 Lys-tRNA(Lys) + 11 Met-tRNA(Met) + 31 Phe-tRNA(Phe) + 18 Pro-tRNA(Pro) + 41 Ser-tRNA(Ser) + 25 Thr-tRNA(Thr) + 8 Trp-tRNA(Trp) + 13 Tyr-tRNA(Tyr) + 26 Val-tRNA(Val) -> 2110 H+ + 2110 phosphate + 1055 ADP + 1055 GDP + 25 tRNA(Ala) + 20 tRNA(Arg) + 37 tRNA(Asn) + 32 tRNA(Asp) + 11 tRNA(Cys) + 25 tRNA(Gln) + 31 tRNA(Glu) + 13 tRNA(Gly) + 25 tRNA(His) + 42 tRNA(Ile) + 61 tRNA(Leu) + 32 tRNA(Lys) + 11 tRNA(Met) + 31 tRNA(Phe) + 18 tRNA(Pro) + 41 tRNA(Ser) + 25 tRNA(Thr) + 8 tRNA(Trp) + 13 tRNA(Tyr) + 26 tRNA(Val) + YOR360C_peptide  (cytoplasm)

19064. r_YOR374W_peptide_translation
   2082 H2O + 1041 ATP + 1041 GTP + 43 Ala-tRNA(Ala) + 18 Arg-tRNA(Arg) + 27 Asn-tRNA(Asn) + 26 Asp-tRNA(Asp) + 5 Cys-tRNA(Cys) + 16 Gln-tRNA(Gln) + 33 Glu-tRNA(Glu) + 45 Gly-tRNA(Gly) + 8 His-tRNA(His) + 43 Ile-tRNA(Ile) + 36 Leu-tRNA(Leu) + 38 Lys-tRNA(Lys) + 9 Met-tRNA(Met) + 23 Phe-tRNA(Phe) + 21 Pro-tRNA(Pro) + 37 Ser-tRNA(Ser) + 30 Thr-tRNA(Thr) + 5 Trp-tRNA(Trp) + 18 Tyr-tRNA(Tyr) + 39 Val-tRNA(Val) -> 2082 H+ + 2082 phosphate + 1041 ADP + 1041 GDP + 43 tRNA(Ala) + 18 tRNA(Arg) + 27 tRNA(Asn) + 26 tRNA(Asp) + 5 tRNA(Cys) + 16 tRNA(Gln) + 33 tRNA(Glu) + 45 tRNA(Gly) + 8 tRNA(His) + 43 tRNA(Ile) + 36 tRNA(Leu) + 38 tRNA(Lys) + 9 tRNA(Met) + 23 tRNA(Phe) + 21 tRNA(Pro) + 37 tRNA(Ser) + 30 tRNA(Thr) + 5 tRNA(Trp) + 18 tRNA(Tyr) + 39 tRNA(Val) + YOR374W_peptide  (cytoplasm)

19065. r_YOR375C_peptide_translation
   1822 H2O + 911 ATP + 911 GTP + 35 Ala-tRNA(Ala) + 19 Arg-tRNA(Arg) + 20 Asn-tRNA(Asn) + 17 Asp-tRNA(Asp) + 6 Cys-tRNA(Cys) + 21 Gln-tRNA(Gln) + 36 Glu-tRNA(Glu) + 48 Gly-tRNA(Gly) + 4 His-tRNA(His) + 29 Ile-tRNA(Ile) + 28 Leu-tRNA(Leu) + 28 Lys-tRNA(Lys) + 9 Met-tRNA(Met) + 18 Phe-tRNA(Phe) + 15 Pro-tRNA(Pro) + 38 Ser-tRNA(Ser) + 22 Thr-tRNA(Thr) + 6 Trp-tRNA(Trp) + 19 Tyr-tRNA(Tyr) + 37 Val-tRNA(Val) -> 1822 H+ + 1822 phosphate + 911 ADP + 911 GDP + 35 tRNA(Ala) + 19 tRNA(Arg) + 20 tRNA(Asn) + 17 tRNA(Asp) + 6 tRNA(Cys) + 21 tRNA(Gln) + 36 tRNA(Glu) + 48 tRNA(Gly) + 4 tRNA(His) + 29 tRNA(Ile) + 28 tRNA(Leu) + 28 tRNA(Lys) + 9 tRNA(Met) + 18 tRNA(Phe) + 15 tRNA(Pro) + 38 tRNA(Ser) + 22 tRNA(Thr) + 6 tRNA(Trp) + 19 tRNA(Tyr) + 37 tRNA(Val) + YOR375C_peptide  (cytoplasm)

19066. r_YOR377W_peptide_translation
   2106 H2O + 1053 ATP + 1053 GTP + 17 Ala-tRNA(Ala) + 23 Arg-tRNA(Arg) + 31 Asn-tRNA(Asn) + 27 Asp-tRNA(Asp) + 14 Cys-tRNA(Cys) + 21 Gln-tRNA(Gln) + 37 Glu-tRNA(Glu) + 27 Gly-tRNA(Gly) + 17 His-tRNA(His) + 36 Ile-tRNA(Ile) + 51 Leu-tRNA(Leu) + 37 Lys-tRNA(Lys) + 13 Met-tRNA(Met) + 30 Phe-tRNA(Phe) + 27 Pro-tRNA(Pro) + 34 Ser-tRNA(Ser) + 23 Thr-tRNA(Thr) + 9 Trp-tRNA(Trp) + 23 Tyr-tRNA(Tyr) + 29 Val-tRNA(Val) -> 2106 H+ + 2106 phosphate + 1053 ADP + 1053 GDP + 17 tRNA(Ala) + 23 tRNA(Arg) + 31 tRNA(Asn) + 27 tRNA(Asp) + 14 tRNA(Cys) + 21 tRNA(Gln) + 37 tRNA(Glu) + 27 tRNA(Gly) + 17 tRNA(His) + 36 tRNA(Ile) + 51 tRNA(Leu) + 37 tRNA(Lys) + 13 tRNA(Met) + 30 tRNA(Phe) + 27 tRNA(Pro) + 34 tRNA(Ser) + 23 tRNA(Thr) + 9 tRNA(Trp) + 23 tRNA(Tyr) + 29 tRNA(Val) + YOR377W_peptide  (cytoplasm)

19067. r_YOR381W_peptide_translation
   2850 H2O + 1425 ATP + 1425 GTP + 54 Ala-tRNA(Ala) + 24 Arg-tRNA(Arg) + 26 Asn-tRNA(Asn) + 27 Asp-tRNA(Asp) + 15 Cys-tRNA(Cys) + 18 Gln-tRNA(Gln) + 37 Glu-tRNA(Glu) + 50 Gly-tRNA(Gly) + 18 His-tRNA(His) + 45 Ile-tRNA(Ile) + 73 Leu-tRNA(Leu) + 37 Lys-tRNA(Lys) + 18 Met-tRNA(Met) + 43 Phe-tRNA(Phe) + 27 Pro-tRNA(Pro) + 44 Ser-tRNA(Ser) + 38 Thr-tRNA(Thr) + 12 Trp-tRNA(Trp) + 51 Tyr-tRNA(Tyr) + 55 Val-tRNA(Val) -> 2850 H+ + 2850 phosphate + 1425 ADP + 1425 GDP + 54 tRNA(Ala) + 24 tRNA(Arg) + 26 tRNA(Asn) + 27 tRNA(Asp) + 15 tRNA(Cys) + 18 tRNA(Gln) + 37 tRNA(Glu) + 50 tRNA(Gly) + 18 tRNA(His) + 45 tRNA(Ile) + 73 tRNA(Leu) + 37 tRNA(Lys) + 18 tRNA(Met) + 43 tRNA(Phe) + 27 tRNA(Pro) + 44 tRNA(Ser) + 38 tRNA(Thr) + 12 tRNA(Trp) + 51 tRNA(Tyr) + 55 tRNA(Val) + YOR381W_peptide  (cytoplasm)

19068. r_YOR384W_peptide_translation
   2782 H2O + 1391 ATP + 1391 GTP + 45 Ala-tRNA(Ala) + 34 Arg-tRNA(Arg) + 22 Asn-tRNA(Asn) + 28 Asp-tRNA(Asp) + 12 Cys-tRNA(Cys) + 12 Gln-tRNA(Gln) + 43 Glu-tRNA(Glu) + 44 Gly-tRNA(Gly) + 24 His-tRNA(His) + 50 Ile-tRNA(Ile) + 75 Leu-tRNA(Leu) + 48 Lys-tRNA(Lys) + 16 Met-tRNA(Met) + 44 Phe-tRNA(Phe) + 18 Pro-tRNA(Pro) + 42 Ser-tRNA(Ser) + 36 Thr-tRNA(Thr) + 21 Trp-tRNA(Trp) + 34 Tyr-tRNA(Tyr) + 47 Val-tRNA(Val) -> 2782 H+ + 2782 phosphate + 1391 ADP + 1391 GDP + 45 tRNA(Ala) + 34 tRNA(Arg) + 22 tRNA(Asn) + 28 tRNA(Asp) + 12 tRNA(Cys) + 12 tRNA(Gln) + 43 tRNA(Glu) + 44 tRNA(Gly) + 24 tRNA(His) + 50 tRNA(Ile) + 75 tRNA(Leu) + 48 tRNA(Lys) + 16 tRNA(Met) + 44 tRNA(Phe) + 18 tRNA(Pro) + 42 tRNA(Ser) + 36 tRNA(Thr) + 21 tRNA(Trp) + 34 tRNA(Tyr) + 47 tRNA(Val) + YOR384W_peptide  (cytoplasm)

19069. r_YOR388C_peptide_translation
   1510 H2O + 755 ATP + 755 GTP + 32 Ala-tRNA(Ala) + 18 Arg-tRNA(Arg) + 22 Asn-tRNA(Asn) + 24 Asp-tRNA(Asp) + 4 Cys-tRNA(Cys) + 13 Gln-tRNA(Gln) + 28 Glu-tRNA(Glu) + 30 Gly-tRNA(Gly) + 9 His-tRNA(His) + 25 Ile-tRNA(Ile) + 29 Leu-tRNA(Leu) + 29 Lys-tRNA(Lys) + 7 Met-tRNA(Met) + 8 Phe-tRNA(Phe) + 12 Pro-tRNA(Pro) + 17 Ser-tRNA(Ser) + 18 Thr-tRNA(Thr) + 3 Trp-tRNA(Trp) + 16 Tyr-tRNA(Tyr) + 33 Val-tRNA(Val) -> 1510 H+ + 1510 phosphate + 755 ADP + 755 GDP + 32 tRNA(Ala) + 18 tRNA(Arg) + 22 tRNA(Asn) + 24 tRNA(Asp) + 4 tRNA(Cys) + 13 tRNA(Gln) + 28 tRNA(Glu) + 30 tRNA(Gly) + 9 tRNA(His) + 25 tRNA(Ile) + 29 tRNA(Leu) + 29 tRNA(Lys) + 7 tRNA(Met) + 8 tRNA(Phe) + 12 tRNA(Pro) + 17 tRNA(Ser) + 18 tRNA(Thr) + 3 tRNA(Trp) + 16 tRNA(Tyr) + 33 tRNA(Val) + YOR388C_peptide  (cytoplasm)

19070. r_YOR391C_peptide_translation
   954 H2O + 477 ATP + 477 GTP + 23 Ala-tRNA(Ala) + 8 Arg-tRNA(Arg) + 12 Asn-tRNA(Asn) + 15 Asp-tRNA(Asp) + Cys-tRNA(Cys) + Gln-tRNA(Gln) + 12 Glu-tRNA(Glu) + 22 Gly-tRNA(Gly) + 6 His-tRNA(His) + 18 Ile-tRNA(Ile) + 18 Leu-tRNA(Leu) + 19 Lys-tRNA(Lys) + 3 Met-tRNA(Met) + 15 Phe-tRNA(Phe) + 9 Pro-tRNA(Pro) + 15 Ser-tRNA(Ser) + 16 Thr-tRNA(Thr) + 2 Trp-tRNA(Trp) + 10 Tyr-tRNA(Tyr) + 13 Val-tRNA(Val) -> 954 H+ + 954 phosphate + 477 ADP + 477 GDP + 23 tRNA(Ala) + 8 tRNA(Arg) + 12 tRNA(Asn) + 15 tRNA(Asp) + tRNA(Cys) + tRNA(Gln) + 12 tRNA(Glu) + 22 tRNA(Gly) + 6 tRNA(His) + 18 tRNA(Ile) + 18 tRNA(Leu) + 19 tRNA(Lys) + 3 tRNA(Met) + 15 tRNA(Phe) + 9 tRNA(Pro) + 15 tRNA(Ser) + 16 tRNA(Thr) + 2 tRNA(Trp) + 10 tRNA(Tyr) + 13 tRNA(Val) + YOR391C_peptide  (cytoplasm)

19071. r_YOR393W_peptide_translation
   1754 H2O + 877 ATP + 877 GTP + 46 Ala-tRNA(Ala) + 17 Arg-tRNA(Arg) + 21 Asn-tRNA(Asn) + 26 Asp-tRNA(Asp) + 7 Cys-tRNA(Cys) + 11 Gln-tRNA(Gln) + 32 Glu-tRNA(Glu) + 38 Gly-tRNA(Gly) + 10 His-tRNA(His) + 33 Ile-tRNA(Ile) + 37 Leu-tRNA(Leu) + 25 Lys-tRNA(Lys) + 9 Met-tRNA(Met) + 12 Phe-tRNA(Phe) + 16 Pro-tRNA(Pro) + 32 Ser-tRNA(Ser) + 19 Thr-tRNA(Thr) + 5 Trp-tRNA(Trp) + 14 Tyr-tRNA(Tyr) + 28 Val-tRNA(Val) -> 1754 H+ + 1754 phosphate + 877 ADP + 877 GDP + 46 tRNA(Ala) + 17 tRNA(Arg) + 21 tRNA(Asn) + 26 tRNA(Asp) + 7 tRNA(Cys) + 11 tRNA(Gln) + 32 tRNA(Glu) + 38 tRNA(Gly) + 10 tRNA(His) + 33 tRNA(Ile) + 37 tRNA(Leu) + 25 tRNA(Lys) + 9 tRNA(Met) + 12 tRNA(Phe) + 16 tRNA(Pro) + 32 tRNA(Ser) + 19 tRNA(Thr) + 5 tRNA(Trp) + 14 tRNA(Tyr) + 28 tRNA(Val) + YOR393W_peptide  (cytoplasm)

19072. r_YPL015C_peptide_translation
   1434 H2O + 717 ATP + 717 GTP + 22 Ala-tRNA(Ala) + 11 Arg-tRNA(Arg) + 12 Asn-tRNA(Asn) + 26 Asp-tRNA(Asp) + 7 Cys-tRNA(Cys) + 15 Gln-tRNA(Gln) + 27 Glu-tRNA(Glu) + 21 Gly-tRNA(Gly) + 12 His-tRNA(His) + 16 Ile-tRNA(Ile) + 34 Leu-tRNA(Leu) + 30 Lys-tRNA(Lys) + 6 Met-tRNA(Met) + 19 Phe-tRNA(Phe) + 20 Pro-tRNA(Pro) + 29 Ser-tRNA(Ser) + 14 Thr-tRNA(Thr) + 3 Trp-tRNA(Trp) + 9 Tyr-tRNA(Tyr) + 25 Val-tRNA(Val) -> 1434 H+ + 1434 phosphate + 717 ADP + 717 GDP + 22 tRNA(Ala) + 11 tRNA(Arg) + 12 tRNA(Asn) + 26 tRNA(Asp) + 7 tRNA(Cys) + 15 tRNA(Gln) + 27 tRNA(Glu) + 21 tRNA(Gly) + 12 tRNA(His) + 16 tRNA(Ile) + 34 tRNA(Leu) + 30 tRNA(Lys) + 6 tRNA(Met) + 19 tRNA(Phe) + 20 tRNA(Pro) + 29 tRNA(Ser) + 14 tRNA(Thr) + 3 tRNA(Trp) + 9 tRNA(Tyr) + 25 tRNA(Val) + YPL015C_peptide  (cytoplasm)

19073. r_YPL023C_peptide_translation
   2634 H2O + 1317 ATP + 1317 GTP + 46 Ala-tRNA(Ala) + 32 Arg-tRNA(Arg) + 24 Asn-tRNA(Asn) + 42 Asp-tRNA(Asp) + 6 Cys-tRNA(Cys) + 20 Gln-tRNA(Gln) + 52 Glu-tRNA(Glu) + 43 Gly-tRNA(Gly) + 17 His-tRNA(His) + 49 Ile-tRNA(Ile) + 64 Leu-tRNA(Leu) + 37 Lys-tRNA(Lys) + 11 Met-tRNA(Met) + 30 Phe-tRNA(Phe) + 33 Pro-tRNA(Pro) + 54 Ser-tRNA(Ser) + 36 Thr-tRNA(Thr) + 12 Trp-tRNA(Trp) + 22 Tyr-tRNA(Tyr) + 28 Val-tRNA(Val) -> 2634 H+ + 2634 phosphate + 1317 ADP + 1317 GDP + 46 tRNA(Ala) + 32 tRNA(Arg) + 24 tRNA(Asn) + 42 tRNA(Asp) + 6 tRNA(Cys) + 20 tRNA(Gln) + 52 tRNA(Glu) + 43 tRNA(Gly) + 17 tRNA(His) + 49 tRNA(Ile) + 64 tRNA(Leu) + 37 tRNA(Lys) + 11 tRNA(Met) + 30 tRNA(Phe) + 33 tRNA(Pro) + 54 tRNA(Ser) + 36 tRNA(Thr) + 12 tRNA(Trp) + 22 tRNA(Tyr) + 28 tRNA(Val) + YPL023C_peptide  (cytoplasm)

19074. r_YPL028W_peptide_translation
   1598 H2O + 799 ATP + 799 GTP + 53 Ala-tRNA(Ala) + 11 Arg-tRNA(Arg) + 19 Asn-tRNA(Asn) + 19 Asp-tRNA(Asp) + 6 Cys-tRNA(Cys) + 16 Gln-tRNA(Gln) + 22 Glu-tRNA(Glu) + 38 Gly-tRNA(Gly) + 6 His-tRNA(His) + 25 Ile-tRNA(Ile) + 29 Leu-tRNA(Leu) + 30 Lys-tRNA(Lys) + 6 Met-tRNA(Met) + 12 Phe-tRNA(Phe) + 15 Pro-tRNA(Pro) + 27 Ser-tRNA(Ser) + 16 Thr-tRNA(Thr) + 3 Trp-tRNA(Trp) + 7 Tyr-tRNA(Tyr) + 39 Val-tRNA(Val) -> 1598 H+ + 1598 phosphate + 799 ADP + 799 GDP + 53 tRNA(Ala) + 11 tRNA(Arg) + 19 tRNA(Asn) + 19 tRNA(Asp) + 6 tRNA(Cys) + 16 tRNA(Gln) + 22 tRNA(Glu) + 38 tRNA(Gly) + 6 tRNA(His) + 25 tRNA(Ile) + 29 tRNA(Leu) + 30 tRNA(Lys) + 6 tRNA(Met) + 12 tRNA(Phe) + 15 tRNA(Pro) + 27 tRNA(Ser) + 16 tRNA(Thr) + 3 tRNA(Trp) + 7 tRNA(Tyr) + 39 tRNA(Val) + YPL028W_peptide  (cytoplasm)

19075. r_YPL036W_peptide_translation
   3794 H2O + 1897 ATP + 1897 GTP + 103 Ala-tRNA(Ala) + 34 Arg-tRNA(Arg) + 31 Asn-tRNA(Asn) + 53 Asp-tRNA(Asp) + 9 Cys-tRNA(Cys) + 26 Gln-tRNA(Gln) + 61 Glu-tRNA(Glu) + 76 Gly-tRNA(Gly) + 13 His-tRNA(His) + 69 Ile-tRNA(Ile) + 89 Leu-tRNA(Leu) + 46 Lys-tRNA(Lys) + 23 Met-tRNA(Met) + 37 Phe-tRNA(Phe) + 34 Pro-tRNA(Pro) + 71 Ser-tRNA(Ser) + 56 Thr-tRNA(Thr) + 15 Trp-tRNA(Trp) + 23 Tyr-tRNA(Tyr) + 79 Val-tRNA(Val) -> 3794 H+ + 3794 phosphate + 1897 ADP + 1897 GDP + 103 tRNA(Ala) + 34 tRNA(Arg) + 31 tRNA(Asn) + 53 tRNA(Asp) + 9 tRNA(Cys) + 26 tRNA(Gln) + 61 tRNA(Glu) + 76 tRNA(Gly) + 13 tRNA(His) + 69 tRNA(Ile) + 89 tRNA(Leu) + 46 tRNA(Lys) + 23 tRNA(Met) + 37 tRNA(Phe) + 34 tRNA(Pro) + 71 tRNA(Ser) + 56 tRNA(Thr) + 15 tRNA(Trp) + 23 tRNA(Tyr) + 79 tRNA(Val) + YPL036W_peptide  (cytoplasm)

19076. r_YPL040C_peptide_translation
   4014 H2O + 2007 ATP + 2007 GTP + 42 Ala-tRNA(Ala) + 46 Arg-tRNA(Arg) + 51 Asn-tRNA(Asn) + 52 Asp-tRNA(Asp) + 14 Cys-tRNA(Cys) + 49 Gln-tRNA(Gln) + 67 Glu-tRNA(Glu) + 47 Gly-tRNA(Gly) + 34 His-tRNA(His) + 72 Ile-tRNA(Ile) + 119 Leu-tRNA(Leu) + 79 Lys-tRNA(Lys) + 16 Met-tRNA(Met) + 38 Phe-tRNA(Phe) + 41 Pro-tRNA(Pro) + 79 Ser-tRNA(Ser) + 52 Thr-tRNA(Thr) + 18 Trp-tRNA(Trp) + 42 Tyr-tRNA(Tyr) + 45 Val-tRNA(Val) -> 4014 H+ + 4014 phosphate + 2007 ADP + 2007 GDP + 42 tRNA(Ala) + 46 tRNA(Arg) + 51 tRNA(Asn) + 52 tRNA(Asp) + 14 tRNA(Cys) + 49 tRNA(Gln) + 67 tRNA(Glu) + 47 tRNA(Gly) + 34 tRNA(His) + 72 tRNA(Ile) + 119 tRNA(Leu) + 79 tRNA(Lys) + 16 tRNA(Met) + 38 tRNA(Phe) + 41 tRNA(Pro) + 79 tRNA(Ser) + 52 tRNA(Thr) + 18 tRNA(Trp) + 42 tRNA(Tyr) + 45 tRNA(Val) + YPL040C_peptide  (cytoplasm)

19077. r_YPL053C_peptide_translation
   1790 H2O + 895 ATP + 895 GTP + 23 Ala-tRNA(Ala) + 17 Arg-tRNA(Arg) + 28 Asn-tRNA(Asn) + 31 Asp-tRNA(Asp) + 7 Cys-tRNA(Cys) + 17 Gln-tRNA(Gln) + 34 Glu-tRNA(Glu) + 23 Gly-tRNA(Gly) + 9 His-tRNA(His) + 36 Ile-tRNA(Ile) + 27 Leu-tRNA(Leu) + 35 Lys-tRNA(Lys) + 13 Met-tRNA(Met) + 34 Phe-tRNA(Phe) + 20 Pro-tRNA(Pro) + 30 Ser-tRNA(Ser) + 15 Thr-tRNA(Thr) + 12 Trp-tRNA(Trp) + 18 Tyr-tRNA(Tyr) + 18 Val-tRNA(Val) -> 1790 H+ + 1790 phosphate + 895 ADP + 895 GDP + 23 tRNA(Ala) + 17 tRNA(Arg) + 28 tRNA(Asn) + 31 tRNA(Asp) + 7 tRNA(Cys) + 17 tRNA(Gln) + 34 tRNA(Glu) + 23 tRNA(Gly) + 9 tRNA(His) + 36 tRNA(Ile) + 27 tRNA(Leu) + 35 tRNA(Lys) + 13 tRNA(Met) + 34 tRNA(Phe) + 20 tRNA(Pro) + 30 tRNA(Ser) + 15 tRNA(Thr) + 12 tRNA(Trp) + 18 tRNA(Tyr) + 18 tRNA(Val) + YPL053C_peptide  (cytoplasm)

19078. r_YPL057C_peptide_translation
   1534 H2O + 767 ATP + 767 GTP + 15 Ala-tRNA(Ala) + 16 Arg-tRNA(Arg) + 16 Asn-tRNA(Asn) + 25 Asp-tRNA(Asp) + 7 Cys-tRNA(Cys) + 7 Gln-tRNA(Gln) + 16 Glu-tRNA(Glu) + 15 Gly-tRNA(Gly) + 9 His-tRNA(His) + 28 Ile-tRNA(Ile) + 49 Leu-tRNA(Leu) + 36 Lys-tRNA(Lys) + 8 Met-tRNA(Met) + 22 Phe-tRNA(Phe) + 18 Pro-tRNA(Pro) + 30 Ser-tRNA(Ser) + 20 Thr-tRNA(Thr) + 9 Trp-tRNA(Trp) + 24 Tyr-tRNA(Tyr) + 13 Val-tRNA(Val) -> 1534 H+ + 1534 phosphate + 767 ADP + 767 GDP + 15 tRNA(Ala) + 16 tRNA(Arg) + 16 tRNA(Asn) + 25 tRNA(Asp) + 7 tRNA(Cys) + 7 tRNA(Gln) + 16 tRNA(Glu) + 15 tRNA(Gly) + 9 tRNA(His) + 28 tRNA(Ile) + 49 tRNA(Leu) + 36 tRNA(Lys) + 8 tRNA(Met) + 22 tRNA(Phe) + 18 tRNA(Pro) + 30 tRNA(Ser) + 20 tRNA(Thr) + 9 tRNA(Trp) + 24 tRNA(Tyr) + 13 tRNA(Val) + YPL057C_peptide  (cytoplasm)

19079. r_YPL059W_peptide_translation
   606 H2O + 303 ATP + 303 GTP + 12 Ala-tRNA(Ala) + 9 Arg-tRNA(Arg) + 5 Asn-tRNA(Asn) + 6 Asp-tRNA(Asp) + 2 Cys-tRNA(Cys) + 4 Gln-tRNA(Gln) + 18 Glu-tRNA(Glu) + 9 Gly-tRNA(Gly) + 10 Ile-tRNA(Ile) + 15 Leu-tRNA(Leu) + 9 Lys-tRNA(Lys) + 5 Met-tRNA(Met) + 9 Phe-tRNA(Phe) + 11 Pro-tRNA(Pro) + 8 Ser-tRNA(Ser) + 7 Thr-tRNA(Thr) + Trp-tRNA(Trp) + 4 Tyr-tRNA(Tyr) + 7 Val-tRNA(Val) -> 606 H+ + 606 phosphate + 303 ADP + 303 GDP + 12 tRNA(Ala) + 9 tRNA(Arg) + 5 tRNA(Asn) + 6 tRNA(Asp) + 2 tRNA(Cys) + 4 tRNA(Gln) + 18 tRNA(Glu) + 9 tRNA(Gly) + 10 tRNA(Ile) + 15 tRNA(Leu) + 9 tRNA(Lys) + 5 tRNA(Met) + 9 tRNA(Phe) + 11 tRNA(Pro) + 8 tRNA(Ser) + 7 tRNA(Thr) + tRNA(Trp) + 4 tRNA(Tyr) + 7 tRNA(Val) + YPL059W_peptide  (cytoplasm)

19080. r_YPL060W_peptide_translation
   1658 H2O + 829 ATP + 829 GTP + 16 Ala-tRNA(Ala) + 24 Arg-tRNA(Arg) + 21 Asn-tRNA(Asn) + 27 Asp-tRNA(Asp) + 3 Cys-tRNA(Cys) + 11 Gln-tRNA(Gln) + 24 Glu-tRNA(Glu) + 19 Gly-tRNA(Gly) + 8 His-tRNA(His) + 32 Ile-tRNA(Ile) + 66 Leu-tRNA(Leu) + 32 Lys-tRNA(Lys) + 16 Met-tRNA(Met) + 14 Phe-tRNA(Phe) + 10 Pro-tRNA(Pro) + 36 Ser-tRNA(Ser) + 22 Thr-tRNA(Thr) + Trp-tRNA(Trp) + 12 Tyr-tRNA(Tyr) + 20 Val-tRNA(Val) -> 1658 H+ + 1658 phosphate + 829 ADP + 829 GDP + 16 tRNA(Ala) + 24 tRNA(Arg) + 21 tRNA(Asn) + 27 tRNA(Asp) + 3 tRNA(Cys) + 11 tRNA(Gln) + 24 tRNA(Glu) + 19 tRNA(Gly) + 8 tRNA(His) + 32 tRNA(Ile) + 66 tRNA(Leu) + 32 tRNA(Lys) + 16 tRNA(Met) + 14 tRNA(Phe) + 10 tRNA(Pro) + 36 tRNA(Ser) + 22 tRNA(Thr) + tRNA(Trp) + 12 tRNA(Tyr) + 20 tRNA(Val) + YPL060W_peptide  (cytoplasm)

19081. r_YPL061W_peptide_translation
   2006 H2O + 1003 ATP + 1003 GTP + 44 Ala-tRNA(Ala) + 17 Arg-tRNA(Arg) + 27 Asn-tRNA(Asn) + 27 Asp-tRNA(Asp) + 7 Cys-tRNA(Cys) + 11 Gln-tRNA(Gln) + 36 Glu-tRNA(Glu) + 45 Gly-tRNA(Gly) + 4 His-tRNA(His) + 35 Ile-tRNA(Ile) + 38 Leu-tRNA(Leu) + 37 Lys-tRNA(Lys) + 12 Met-tRNA(Met) + 21 Phe-tRNA(Phe) + 21 Pro-tRNA(Pro) + 24 Ser-tRNA(Ser) + 37 Thr-tRNA(Thr) + 4 Trp-tRNA(Trp) + 16 Tyr-tRNA(Tyr) + 38 Val-tRNA(Val) -> 2006 H+ + 2006 phosphate + 1003 ADP + 1003 GDP + 44 tRNA(Ala) + 17 tRNA(Arg) + 27 tRNA(Asn) + 27 tRNA(Asp) + 7 tRNA(Cys) + 11 tRNA(Gln) + 36 tRNA(Glu) + 45 tRNA(Gly) + 4 tRNA(His) + 35 tRNA(Ile) + 38 tRNA(Leu) + 37 tRNA(Lys) + 12 tRNA(Met) + 21 tRNA(Phe) + 21 tRNA(Pro) + 24 tRNA(Ser) + 37 tRNA(Thr) + 4 tRNA(Trp) + 16 tRNA(Tyr) + 38 tRNA(Val) + YPL061W_peptide  (cytoplasm)

19082. r_YPL069C_peptide_translation
   1346 H2O + 673 ATP + 673 GTP + 11 Ala-tRNA(Ala) + 12 Arg-tRNA(Arg) + 29 Asn-tRNA(Asn) + 20 Asp-tRNA(Asp) + 15 Gln-tRNA(Gln) + 20 Glu-tRNA(Glu) + 12 Gly-tRNA(Gly) + 13 His-tRNA(His) + 33 Ile-tRNA(Ile) + 51 Leu-tRNA(Leu) + 18 Lys-tRNA(Lys) + 11 Met-tRNA(Met) + 13 Phe-tRNA(Phe) + 13 Pro-tRNA(Pro) + 22 Ser-tRNA(Ser) + 19 Thr-tRNA(Thr) + 2 Trp-tRNA(Trp) + 11 Tyr-tRNA(Tyr) + 11 Val-tRNA(Val) -> 1346 H+ + 1346 phosphate + 673 ADP + 673 GDP + 11 tRNA(Ala) + 12 tRNA(Arg) + 29 tRNA(Asn) + 20 tRNA(Asp) + 15 tRNA(Gln) + 20 tRNA(Glu) + 12 tRNA(Gly) + 13 tRNA(His) + 33 tRNA(Ile) + 51 tRNA(Leu) + 18 tRNA(Lys) + 11 tRNA(Met) + 13 tRNA(Phe) + 13 tRNA(Pro) + 22 tRNA(Ser) + 19 tRNA(Thr) + 2 tRNA(Trp) + 11 tRNA(Tyr) + 11 tRNA(Val) + YPL069C_peptide  (cytoplasm)

19083. r_YPL076W_peptide_translation
   1126 H2O + 563 ATP + 563 GTP + 12 Ala-tRNA(Ala) + 11 Arg-tRNA(Arg) + 11 Asn-tRNA(Asn) + 14 Asp-tRNA(Asp) + 2 Cys-tRNA(Cys) + 6 Gln-tRNA(Gln) + 4 Glu-tRNA(Glu) + 2 Gly-tRNA(Gly) + His-tRNA(His) + 33 Ile-tRNA(Ile) + 37 Leu-tRNA(Leu) + 16 Lys-tRNA(Lys) + 5 Met-tRNA(Met) + 19 Phe-tRNA(Phe) + 13 Pro-tRNA(Pro) + 32 Ser-tRNA(Ser) + 24 Thr-tRNA(Thr) + 9 Trp-tRNA(Trp) + 15 Tyr-tRNA(Tyr) + 15 Val-tRNA(Val) -> 1126 H+ + 1126 phosphate + 563 ADP + 563 GDP + 12 tRNA(Ala) + 11 tRNA(Arg) + 11 tRNA(Asn) + 14 tRNA(Asp) + 2 tRNA(Cys) + 6 tRNA(Gln) + 4 tRNA(Glu) + 2 tRNA(Gly) + tRNA(His) + 33 tRNA(Ile) + 37 tRNA(Leu) + 16 tRNA(Lys) + 5 tRNA(Met) + 19 tRNA(Phe) + 13 tRNA(Pro) + 32 tRNA(Ser) + 24 tRNA(Thr) + 9 tRNA(Trp) + 15 tRNA(Tyr) + 15 tRNA(Val) + YPL076W_peptide  (cytoplasm)

19084. r_YPL078C_peptide_translation
   982 H2O + 491 ATP + 491 GTP + 23 Ala-tRNA(Ala) + 11 Arg-tRNA(Arg) + 10 Asn-tRNA(Asn) + 9 Asp-tRNA(Asp) + Cys-tRNA(Cys) + 13 Gln-tRNA(Gln) + 18 Glu-tRNA(Glu) + 10 Gly-tRNA(Gly) + 2 His-tRNA(His) + 13 Ile-tRNA(Ile) + 27 Leu-tRNA(Leu) + 21 Lys-tRNA(Lys) + 7 Met-tRNA(Met) + 7 Phe-tRNA(Phe) + 6 Pro-tRNA(Pro) + 26 Ser-tRNA(Ser) + 11 Thr-tRNA(Thr) + Trp-tRNA(Trp) + 6 Tyr-tRNA(Tyr) + 23 Val-tRNA(Val) -> 982 H+ + 982 phosphate + 491 ADP + 491 GDP + 23 tRNA(Ala) + 11 tRNA(Arg) + 10 tRNA(Asn) + 9 tRNA(Asp) + tRNA(Cys) + 13 tRNA(Gln) + 18 tRNA(Glu) + 10 tRNA(Gly) + 2 tRNA(His) + 13 tRNA(Ile) + 27 tRNA(Leu) + 21 tRNA(Lys) + 7 tRNA(Met) + 7 tRNA(Phe) + 6 tRNA(Pro) + 26 tRNA(Ser) + 11 tRNA(Thr) + tRNA(Trp) + 6 tRNA(Tyr) + 23 tRNA(Val) + YPL078C_peptide  (cytoplasm)

19085. r_YPL087W_peptide_translation
   1274 H2O + 637 ATP + 637 GTP + 10 Ala-tRNA(Ala) + 10 Arg-tRNA(Arg) + 10 Asn-tRNA(Asn) + 8 Asp-tRNA(Asp) + 4 Cys-tRNA(Cys) + 9 Gln-tRNA(Gln) + 15 Glu-tRNA(Glu) + 19 Gly-tRNA(Gly) + 7 His-tRNA(His) + 33 Ile-tRNA(Ile) + 39 Leu-tRNA(Leu) + 12 Lys-tRNA(Lys) + 11 Met-tRNA(Met) + 19 Phe-tRNA(Phe) + 14 Pro-tRNA(Pro) + 19 Ser-tRNA(Ser) + 21 Thr-tRNA(Thr) + 15 Trp-tRNA(Trp) + 21 Tyr-tRNA(Tyr) + 22 Val-tRNA(Val) -> 1274 H+ + 1274 phosphate + 637 ADP + 637 GDP + 10 tRNA(Ala) + 10 tRNA(Arg) + 10 tRNA(Asn) + 8 tRNA(Asp) + 4 tRNA(Cys) + 9 tRNA(Gln) + 15 tRNA(Glu) + 19 tRNA(Gly) + 7 tRNA(His) + 33 tRNA(Ile) + 39 tRNA(Leu) + 12 tRNA(Lys) + 11 tRNA(Met) + 19 tRNA(Phe) + 14 tRNA(Pro) + 19 tRNA(Ser) + 21 tRNA(Thr) + 15 tRNA(Trp) + 21 tRNA(Tyr) + 22 tRNA(Val) + YPL087W_peptide  (cytoplasm)

19086. r_YPL088W_peptide_translation
   1374 H2O + 687 ATP + 687 GTP + 17 Ala-tRNA(Ala) + 19 Arg-tRNA(Arg) + 14 Asn-tRNA(Asn) + 18 Asp-tRNA(Asp) + 4 Cys-tRNA(Cys) + 12 Gln-tRNA(Gln) + 29 Glu-tRNA(Glu) + 16 Gly-tRNA(Gly) + 11 His-tRNA(His) + 27 Ile-tRNA(Ile) + 35 Leu-tRNA(Leu) + 27 Lys-tRNA(Lys) + 11 Met-tRNA(Met) + 13 Phe-tRNA(Phe) + 11 Pro-tRNA(Pro) + 22 Ser-tRNA(Ser) + 18 Thr-tRNA(Thr) + 5 Trp-tRNA(Trp) + 14 Tyr-tRNA(Tyr) + 20 Val-tRNA(Val) -> 1374 H+ + 1374 phosphate + 687 ADP + 687 GDP + 17 tRNA(Ala) + 19 tRNA(Arg) + 14 tRNA(Asn) + 18 tRNA(Asp) + 4 tRNA(Cys) + 12 tRNA(Gln) + 29 tRNA(Glu) + 16 tRNA(Gly) + 11 tRNA(His) + 27 tRNA(Ile) + 35 tRNA(Leu) + 27 tRNA(Lys) + 11 tRNA(Met) + 13 tRNA(Phe) + 11 tRNA(Pro) + 22 tRNA(Ser) + 18 tRNA(Thr) + 5 tRNA(Trp) + 14 tRNA(Tyr) + 20 tRNA(Val) + YPL088W_peptide  (cytoplasm)

19087. r_YPL091W_peptide_translation
   1938 H2O + 969 ATP + 969 GTP + 33 Ala-tRNA(Ala) + 18 Arg-tRNA(Arg) + 28 Asn-tRNA(Asn) + 24 Asp-tRNA(Asp) + 5 Cys-tRNA(Cys) + 11 Gln-tRNA(Gln) + 35 Glu-tRNA(Glu) + 43 Gly-tRNA(Gly) + 15 His-tRNA(His) + 32 Ile-tRNA(Ile) + 34 Leu-tRNA(Leu) + 42 Lys-tRNA(Lys) + 10 Met-tRNA(Met) + 17 Phe-tRNA(Phe) + 14 Pro-tRNA(Pro) + 29 Ser-tRNA(Ser) + 26 Thr-tRNA(Thr) + 4 Trp-tRNA(Trp) + 19 Tyr-tRNA(Tyr) + 45 Val-tRNA(Val) -> 1938 H+ + 1938 phosphate + 969 ADP + 969 GDP + 33 tRNA(Ala) + 18 tRNA(Arg) + 28 tRNA(Asn) + 24 tRNA(Asp) + 5 tRNA(Cys) + 11 tRNA(Gln) + 35 tRNA(Glu) + 43 tRNA(Gly) + 15 tRNA(His) + 32 tRNA(Ile) + 34 tRNA(Leu) + 42 tRNA(Lys) + 10 tRNA(Met) + 17 tRNA(Phe) + 14 tRNA(Pro) + 29 tRNA(Ser) + 26 tRNA(Thr) + 4 tRNA(Trp) + 19 tRNA(Tyr) + 45 tRNA(Val) + YPL091W_peptide  (cytoplasm)

19088. r_YPL092W_peptide_translation
   1838 H2O + 919 ATP + 919 GTP + 28 Ala-tRNA(Ala) + 12 Arg-tRNA(Arg) + 23 Asn-tRNA(Asn) + 8 Asp-tRNA(Asp) + 10 Cys-tRNA(Cys) + 9 Gln-tRNA(Gln) + 18 Glu-tRNA(Glu) + 25 Gly-tRNA(Gly) + 8 His-tRNA(His) + 42 Ile-tRNA(Ile) + 52 Leu-tRNA(Leu) + 21 Lys-tRNA(Lys) + 22 Met-tRNA(Met) + 33 Phe-tRNA(Phe) + 16 Pro-tRNA(Pro) + 32 Ser-tRNA(Ser) + 27 Thr-tRNA(Thr) + 12 Trp-tRNA(Trp) + 28 Tyr-tRNA(Tyr) + 33 Val-tRNA(Val) -> 1838 H+ + 1838 phosphate + 919 ADP + 919 GDP + 28 tRNA(Ala) + 12 tRNA(Arg) + 23 tRNA(Asn) + 8 tRNA(Asp) + 10 tRNA(Cys) + 9 tRNA(Gln) + 18 tRNA(Glu) + 25 tRNA(Gly) + 8 tRNA(His) + 42 tRNA(Ile) + 52 tRNA(Leu) + 21 tRNA(Lys) + 22 tRNA(Met) + 33 tRNA(Phe) + 16 tRNA(Pro) + 32 tRNA(Ser) + 27 tRNA(Thr) + 12 tRNA(Trp) + 28 tRNA(Tyr) + 33 tRNA(Val) + YPL092W_peptide  (cytoplasm)

19089. r_YPL096C_A_peptide_translation
   278 H2O + 139 ATP + 139 GTP + 5 Ala-tRNA(Ala) + 3 Arg-tRNA(Arg) + 2 Asn-tRNA(Asn) + 4 Asp-tRNA(Asp) + 3 Cys-tRNA(Cys) + Gln-tRNA(Gln) + 2 Glu-tRNA(Glu) + 2 Gly-tRNA(Gly) + His-tRNA(His) + 2 Ile-tRNA(Ile) + 13 Leu-tRNA(Leu) + Lys-tRNA(Lys) + 3 Met-tRNA(Met) + 5 Phe-tRNA(Phe) + 2 Pro-tRNA(Pro) + 6 Ser-tRNA(Ser) + 3 Thr-tRNA(Thr) + 5 Trp-tRNA(Trp) + 3 Tyr-tRNA(Tyr) + 3 Val-tRNA(Val) -> 278 H+ + 278 phosphate + 139 ADP + 139 GDP + 5 tRNA(Ala) + 3 tRNA(Arg) + 2 tRNA(Asn) + 4 tRNA(Asp) + 3 tRNA(Cys) + tRNA(Gln) + 2 tRNA(Glu) + 2 tRNA(Gly) + tRNA(His) + 2 tRNA(Ile) + 13 tRNA(Leu) + tRNA(Lys) + 3 tRNA(Met) + 5 tRNA(Phe) + 2 tRNA(Pro) + 6 tRNA(Ser) + 3 tRNA(Thr) + 5 tRNA(Trp) + 3 tRNA(Tyr) + 3 tRNA(Val) + YPL096C_A_peptide  (cytoplasm)

19090. r_YPL097W_peptide_translation
   1974 H2O + 987 ATP + 987 GTP + 23 Ala-tRNA(Ala) + 28 Arg-tRNA(Arg) + 29 Asn-tRNA(Asn) + 29 Asp-tRNA(Asp) + 7 Cys-tRNA(Cys) + 22 Gln-tRNA(Gln) + 20 Glu-tRNA(Glu) + 34 Gly-tRNA(Gly) + 8 His-tRNA(His) + 35 Ile-tRNA(Ile) + 55 Leu-tRNA(Leu) + 34 Lys-tRNA(Lys) + 8 Met-tRNA(Met) + 22 Phe-tRNA(Phe) + 16 Pro-tRNA(Pro) + 43 Ser-tRNA(Ser) + 25 Thr-tRNA(Thr) + 3 Trp-tRNA(Trp) + 19 Tyr-tRNA(Tyr) + 33 Val-tRNA(Val) -> 1974 H+ + 1974 phosphate + 987 ADP + 987 GDP + 23 tRNA(Ala) + 28 tRNA(Arg) + 29 tRNA(Asn) + 29 tRNA(Asp) + 7 tRNA(Cys) + 22 tRNA(Gln) + 20 tRNA(Glu) + 34 tRNA(Gly) + 8 tRNA(His) + 35 tRNA(Ile) + 55 tRNA(Leu) + 34 tRNA(Lys) + 8 tRNA(Met) + 22 tRNA(Phe) + 16 tRNA(Pro) + 43 tRNA(Ser) + 25 tRNA(Thr) + 3 tRNA(Trp) + 19 tRNA(Tyr) + 33 tRNA(Val) + YPL097W_peptide  (cytoplasm)

19091. r_YPL104W_peptide_translation
   2638 H2O + 1319 ATP + 1319 GTP + 35 Ala-tRNA(Ala) + 34 Arg-tRNA(Arg) + 37 Asn-tRNA(Asn) + 39 Asp-tRNA(Asp) + 8 Cys-tRNA(Cys) + 23 Gln-tRNA(Gln) + 46 Glu-tRNA(Glu) + 32 Gly-tRNA(Gly) + 12 His-tRNA(His) + 43 Ile-tRNA(Ile) + 62 Leu-tRNA(Leu) + 61 Lys-tRNA(Lys) + 16 Met-tRNA(Met) + 39 Phe-tRNA(Phe) + 34 Pro-tRNA(Pro) + 45 Ser-tRNA(Ser) + 30 Thr-tRNA(Thr) + 5 Trp-tRNA(Trp) + 22 Tyr-tRNA(Tyr) + 36 Val-tRNA(Val) -> 2638 H+ + 2638 phosphate + 1319 ADP + 1319 GDP + 35 tRNA(Ala) + 34 tRNA(Arg) + 37 tRNA(Asn) + 39 tRNA(Asp) + 8 tRNA(Cys) + 23 tRNA(Gln) + 46 tRNA(Glu) + 32 tRNA(Gly) + 12 tRNA(His) + 43 tRNA(Ile) + 62 tRNA(Leu) + 61 tRNA(Lys) + 16 tRNA(Met) + 39 tRNA(Phe) + 34 tRNA(Pro) + 45 tRNA(Ser) + 30 tRNA(Thr) + 5 tRNA(Trp) + 22 tRNA(Tyr) + 36 tRNA(Val) + YPL104W_peptide  (cytoplasm)

19092. r_YPL110C_peptide_translation
   4898 H2O + 2449 ATP + 2449 GTP + 74 Ala-tRNA(Ala) + 55 Arg-tRNA(Arg) + 88 Asn-tRNA(Asn) + 73 Asp-tRNA(Asp) + 14 Cys-tRNA(Cys) + 35 Gln-tRNA(Gln) + 82 Glu-tRNA(Glu) + 58 Gly-tRNA(Gly) + 37 His-tRNA(His) + 88 Ile-tRNA(Ile) + 136 Leu-tRNA(Leu) + 87 Lys-tRNA(Lys) + 24 Met-tRNA(Met) + 47 Phe-tRNA(Phe) + 44 Pro-tRNA(Pro) + 102 Ser-tRNA(Ser) + 64 Thr-tRNA(Thr) + 13 Trp-tRNA(Trp) + 33 Tyr-tRNA(Tyr) + 70 Val-tRNA(Val) -> 4898 H+ + 4898 phosphate + 2449 ADP + 2449 GDP + 74 tRNA(Ala) + 55 tRNA(Arg) + 88 tRNA(Asn) + 73 tRNA(Asp) + 14 tRNA(Cys) + 35 tRNA(Gln) + 82 tRNA(Glu) + 58 tRNA(Gly) + 37 tRNA(His) + 88 tRNA(Ile) + 136 tRNA(Leu) + 87 tRNA(Lys) + 24 tRNA(Met) + 47 tRNA(Phe) + 44 tRNA(Pro) + 102 tRNA(Ser) + 64 tRNA(Thr) + 13 tRNA(Trp) + 33 tRNA(Tyr) + 70 tRNA(Val) + YPL110C_peptide  (cytoplasm)

19093. r_YPL111W_peptide_translation
   1338 H2O + 669 ATP + 669 GTP + 26 Ala-tRNA(Ala) + 8 Arg-tRNA(Arg) + 13 Asn-tRNA(Asn) + 21 Asp-tRNA(Asp) + 6 Cys-tRNA(Cys) + 4 Gln-tRNA(Gln) + 20 Glu-tRNA(Glu) + 35 Gly-tRNA(Gly) + 10 His-tRNA(His) + 21 Ile-tRNA(Ile) + 35 Leu-tRNA(Leu) + 22 Lys-tRNA(Lys) + 11 Met-tRNA(Met) + 6 Phe-tRNA(Phe) + 18 Pro-tRNA(Pro) + 22 Ser-tRNA(Ser) + 16 Thr-tRNA(Thr) + 3 Trp-tRNA(Trp) + 11 Tyr-tRNA(Tyr) + 26 Val-tRNA(Val) -> 1338 H+ + 1338 phosphate + 669 ADP + 669 GDP + 26 tRNA(Ala) + 8 tRNA(Arg) + 13 tRNA(Asn) + 21 tRNA(Asp) + 6 tRNA(Cys) + 4 tRNA(Gln) + 20 tRNA(Glu) + 35 tRNA(Gly) + 10 tRNA(His) + 21 tRNA(Ile) + 35 tRNA(Leu) + 22 tRNA(Lys) + 11 tRNA(Met) + 6 tRNA(Phe) + 18 tRNA(Pro) + 22 tRNA(Ser) + 16 tRNA(Thr) + 3 tRNA(Trp) + 11 tRNA(Tyr) + 26 tRNA(Val) + YPL111W_peptide  (cytoplasm)

19094. r_YPL117C_peptide_translation
   1158 H2O + 579 ATP + 579 GTP + 13 Ala-tRNA(Ala) + 10 Arg-tRNA(Arg) + 22 Asn-tRNA(Asn) + 21 Asp-tRNA(Asp) + 7 Cys-tRNA(Cys) + 10 Gln-tRNA(Gln) + 28 Glu-tRNA(Glu) + 13 Gly-tRNA(Gly) + 10 His-tRNA(His) + 20 Ile-tRNA(Ile) + 26 Leu-tRNA(Leu) + 19 Lys-tRNA(Lys) + 8 Met-tRNA(Met) + 14 Phe-tRNA(Phe) + 14 Pro-tRNA(Pro) + 14 Ser-tRNA(Ser) + 16 Thr-tRNA(Thr) + 7 Trp-tRNA(Trp) + 6 Tyr-tRNA(Tyr) + 11 Val-tRNA(Val) -> 1158 H+ + 1158 phosphate + 579 ADP + 579 GDP + 13 tRNA(Ala) + 10 tRNA(Arg) + 22 tRNA(Asn) + 21 tRNA(Asp) + 7 tRNA(Cys) + 10 tRNA(Gln) + 28 tRNA(Glu) + 13 tRNA(Gly) + 10 tRNA(His) + 20 tRNA(Ile) + 26 tRNA(Leu) + 19 tRNA(Lys) + 8 tRNA(Met) + 14 tRNA(Phe) + 14 tRNA(Pro) + 14 tRNA(Ser) + 16 tRNA(Thr) + 7 tRNA(Trp) + 6 tRNA(Tyr) + 11 tRNA(Val) + YPL117C_peptide  (cytoplasm)

19095. r_YPL132W_peptide_translation
   1206 H2O + 603 ATP + 603 GTP + 32 Ala-tRNA(Ala) + 22 Arg-tRNA(Arg) + 10 Asn-tRNA(Asn) + 20 Asp-tRNA(Asp) + 5 Cys-tRNA(Cys) + 9 Gln-tRNA(Gln) + 17 Glu-tRNA(Glu) + 11 Gly-tRNA(Gly) + 4 His-tRNA(His) + 24 Ile-tRNA(Ile) + 22 Leu-tRNA(Leu) + 20 Lys-tRNA(Lys) + 6 Met-tRNA(Met) + 20 Phe-tRNA(Phe) + 16 Pro-tRNA(Pro) + 20 Ser-tRNA(Ser) + 14 Thr-tRNA(Thr) + 2 Trp-tRNA(Trp) + 11 Tyr-tRNA(Tyr) + 16 Val-tRNA(Val) -> 1206 H+ + 1206 phosphate + 603 ADP + 603 GDP + 32 tRNA(Ala) + 22 tRNA(Arg) + 10 tRNA(Asn) + 20 tRNA(Asp) + 5 tRNA(Cys) + 9 tRNA(Gln) + 17 tRNA(Glu) + 11 tRNA(Gly) + 4 tRNA(His) + 24 tRNA(Ile) + 22 tRNA(Leu) + 20 tRNA(Lys) + 6 tRNA(Met) + 20 tRNA(Phe) + 16 tRNA(Pro) + 20 tRNA(Ser) + 14 tRNA(Thr) + 2 tRNA(Trp) + 11 tRNA(Tyr) + 16 tRNA(Val) + YPL132W_peptide  (cytoplasm)

19096. r_YPL134C_peptide_translation
   1246 H2O + 623 ATP + 623 GTP + 25 Ala-tRNA(Ala) + 13 Arg-tRNA(Arg) + 11 Asn-tRNA(Asn) + 9 Asp-tRNA(Asp) + 2 Cys-tRNA(Cys) + 10 Gln-tRNA(Gln) + 12 Glu-tRNA(Glu) + 26 Gly-tRNA(Gly) + 4 His-tRNA(His) + 19 Ile-tRNA(Ile) + 28 Leu-tRNA(Leu) + 27 Lys-tRNA(Lys) + 9 Met-tRNA(Met) + 19 Phe-tRNA(Phe) + 16 Pro-tRNA(Pro) + 16 Ser-tRNA(Ser) + 20 Thr-tRNA(Thr) + 3 Trp-tRNA(Trp) + 11 Tyr-tRNA(Tyr) + 31 Val-tRNA(Val) -> 1246 H+ + 1246 phosphate + 623 ADP + 623 GDP + 25 tRNA(Ala) + 13 tRNA(Arg) + 11 tRNA(Asn) + 9 tRNA(Asp) + 2 tRNA(Cys) + 10 tRNA(Gln) + 12 tRNA(Glu) + 26 tRNA(Gly) + 4 tRNA(His) + 19 tRNA(Ile) + 28 tRNA(Leu) + 27 tRNA(Lys) + 9 tRNA(Met) + 19 tRNA(Phe) + 16 tRNA(Pro) + 16 tRNA(Ser) + 20 tRNA(Thr) + 3 tRNA(Trp) + 11 tRNA(Tyr) + 31 tRNA(Val) + YPL134C_peptide  (cytoplasm)

19097. r_YPL135W_peptide_translation
   666 H2O + 333 ATP + 333 GTP + 16 Ala-tRNA(Ala) + 8 Arg-tRNA(Arg) + 6 Asn-tRNA(Asn) + 8 Asp-tRNA(Asp) + 3 Cys-tRNA(Cys) + 2 Gln-tRNA(Gln) + 6 Glu-tRNA(Glu) + 10 Gly-tRNA(Gly) + 4 His-tRNA(His) + 11 Ile-tRNA(Ile) + 15 Leu-tRNA(Leu) + 15 Lys-tRNA(Lys) + 9 Met-tRNA(Met) + 3 Phe-tRNA(Phe) + 10 Pro-tRNA(Pro) + 12 Ser-tRNA(Ser) + 11 Thr-tRNA(Thr) + 4 Tyr-tRNA(Tyr) + 13 Val-tRNA(Val) -> 666 H+ + 666 phosphate + 333 ADP + 333 GDP + 16 tRNA(Ala) + 8 tRNA(Arg) + 6 tRNA(Asn) + 8 tRNA(Asp) + 3 tRNA(Cys) + 2 tRNA(Gln) + 6 tRNA(Glu) + 10 tRNA(Gly) + 4 tRNA(His) + 11 tRNA(Ile) + 15 tRNA(Leu) + 15 tRNA(Lys) + 9 tRNA(Met) + 3 tRNA(Phe) + 10 tRNA(Pro) + 12 tRNA(Ser) + 11 tRNA(Thr) + 4 tRNA(Tyr) + 13 tRNA(Val) + YPL135W_peptide  (cytoplasm)

19098. r_YPL147W_peptide_translation
   3486 H2O + 1743 ATP + 1743 GTP + 43 Ala-tRNA(Ala) + 54 Arg-tRNA(Arg) + 54 Asn-tRNA(Asn) + 49 Asp-tRNA(Asp) + 6 Cys-tRNA(Cys) + 25 Gln-tRNA(Gln) + 39 Glu-tRNA(Glu) + 43 Gly-tRNA(Gly) + 14 His-tRNA(His) + 77 Ile-tRNA(Ile) + 107 Leu-tRNA(Leu) + 65 Lys-tRNA(Lys) + 20 Met-tRNA(Met) + 49 Phe-tRNA(Phe) + 29 Pro-tRNA(Pro) + 63 Ser-tRNA(Ser) + 41 Thr-tRNA(Thr) + 9 Trp-tRNA(Trp) + 34 Tyr-tRNA(Tyr) + 50 Val-tRNA(Val) -> 3486 H+ + 3486 phosphate + 1743 ADP + 1743 GDP + 43 tRNA(Ala) + 54 tRNA(Arg) + 54 tRNA(Asn) + 49 tRNA(Asp) + 6 tRNA(Cys) + 25 tRNA(Gln) + 39 tRNA(Glu) + 43 tRNA(Gly) + 14 tRNA(His) + 77 tRNA(Ile) + 107 tRNA(Leu) + 65 tRNA(Lys) + 20 tRNA(Met) + 49 tRNA(Phe) + 29 tRNA(Pro) + 63 tRNA(Ser) + 41 tRNA(Thr) + 9 tRNA(Trp) + 34 tRNA(Tyr) + 50 tRNA(Val) + YPL147W_peptide  (cytoplasm)

19099. r_YPL148C_peptide_translation
   698 H2O + 349 ATP + 349 GTP + 9 Ala-tRNA(Ala) + 8 Arg-tRNA(Arg) + 6 Asn-tRNA(Asn) + 8 Asp-tRNA(Asp) + 6 Cys-tRNA(Cys) + 5 Gln-tRNA(Gln) + 11 Glu-tRNA(Glu) + 8 Gly-tRNA(Gly) + 7 His-tRNA(His) + 8 Ile-tRNA(Ile) + 20 Leu-tRNA(Leu) + 15 Lys-tRNA(Lys) + 5 Met-tRNA(Met) + 10 Phe-tRNA(Phe) + 8 Pro-tRNA(Pro) + 12 Ser-tRNA(Ser) + 8 Thr-tRNA(Thr) + Trp-tRNA(Trp) + 9 Tyr-tRNA(Tyr) + 10 Val-tRNA(Val) -> 698 H+ + 698 phosphate + 349 ADP + 349 GDP + 9 tRNA(Ala) + 8 tRNA(Arg) + 6 tRNA(Asn) + 8 tRNA(Asp) + 6 tRNA(Cys) + 5 tRNA(Gln) + 11 tRNA(Glu) + 8 tRNA(Gly) + 7 tRNA(His) + 8 tRNA(Ile) + 20 tRNA(Leu) + 15 tRNA(Lys) + 5 tRNA(Met) + 10 tRNA(Phe) + 8 tRNA(Pro) + 12 tRNA(Ser) + 8 tRNA(Thr) + tRNA(Trp) + 9 tRNA(Tyr) + 10 tRNA(Val) + YPL148C_peptide  (cytoplasm)

19100. r_YPL160W_peptide_translation
   4366 H2O + 2183 ATP + 2183 GTP + 97 Ala-tRNA(Ala) + 41 Arg-tRNA(Arg) + 39 Asn-tRNA(Asn) + 64 Asp-tRNA(Asp) + 13 Cys-tRNA(Cys) + 37 Gln-tRNA(Gln) + 99 Glu-tRNA(Glu) + 60 Gly-tRNA(Gly) + 20 His-tRNA(His) + 74 Ile-tRNA(Ile) + 77 Leu-tRNA(Leu) + 100 Lys-tRNA(Lys) + 28 Met-tRNA(Met) + 59 Phe-tRNA(Phe) + 52 Pro-tRNA(Pro) + 56 Ser-tRNA(Ser) + 57 Thr-tRNA(Thr) + 13 Trp-tRNA(Trp) + 52 Tyr-tRNA(Tyr) + 53 Val-tRNA(Val) -> 4366 H+ + 4366 phosphate + 2183 ADP + 2183 GDP + 97 tRNA(Ala) + 41 tRNA(Arg) + 39 tRNA(Asn) + 64 tRNA(Asp) + 13 tRNA(Cys) + 37 tRNA(Gln) + 99 tRNA(Glu) + 60 tRNA(Gly) + 20 tRNA(His) + 74 tRNA(Ile) + 77 tRNA(Leu) + 100 tRNA(Lys) + 28 tRNA(Met) + 59 tRNA(Phe) + 52 tRNA(Pro) + 56 tRNA(Ser) + 57 tRNA(Thr) + 13 tRNA(Trp) + 52 tRNA(Tyr) + 53 tRNA(Val) + YPL160W_peptide  (cytoplasm)

19101. r_YPL172C_peptide_translation
   1854 H2O + 927 ATP + 927 GTP + 38 Ala-tRNA(Ala) + 24 Arg-tRNA(Arg) + 29 Asn-tRNA(Asn) + 12 Asp-tRNA(Asp) + 7 Cys-tRNA(Cys) + 15 Gln-tRNA(Gln) + 11 Glu-tRNA(Glu) + 29 Gly-tRNA(Gly) + 12 His-tRNA(His) + 31 Ile-tRNA(Ile) + 46 Leu-tRNA(Leu) + 27 Lys-tRNA(Lys) + 16 Met-tRNA(Met) + 21 Phe-tRNA(Phe) + 24 Pro-tRNA(Pro) + 32 Ser-tRNA(Ser) + 32 Thr-tRNA(Thr) + 12 Trp-tRNA(Trp) + 21 Tyr-tRNA(Tyr) + 24 Val-tRNA(Val) -> 1854 H+ + 1854 phosphate + 927 ADP + 927 GDP + 38 tRNA(Ala) + 24 tRNA(Arg) + 29 tRNA(Asn) + 12 tRNA(Asp) + 7 tRNA(Cys) + 15 tRNA(Gln) + 11 tRNA(Glu) + 29 tRNA(Gly) + 12 tRNA(His) + 31 tRNA(Ile) + 46 tRNA(Leu) + 27 tRNA(Lys) + 16 tRNA(Met) + 21 tRNA(Phe) + 24 tRNA(Pro) + 32 tRNA(Ser) + 32 tRNA(Thr) + 12 tRNA(Trp) + 21 tRNA(Tyr) + 24 tRNA(Val) + YPL172C_peptide  (cytoplasm)

19102. r_YPL175W_peptide_translation
   1814 H2O + 907 ATP + 907 GTP + 21 Ala-tRNA(Ala) + 21 Arg-tRNA(Arg) + 19 Asn-tRNA(Asn) + 26 Asp-tRNA(Asp) + 7 Cys-tRNA(Cys) + 13 Gln-tRNA(Gln) + 23 Glu-tRNA(Glu) + 23 Gly-tRNA(Gly) + 17 His-tRNA(His) + 39 Ile-tRNA(Ile) + 41 Leu-tRNA(Leu) + 26 Lys-tRNA(Lys) + 12 Met-tRNA(Met) + 23 Phe-tRNA(Phe) + 17 Pro-tRNA(Pro) + 32 Ser-tRNA(Ser) + 33 Thr-tRNA(Thr) + 6 Trp-tRNA(Trp) + 13 Tyr-tRNA(Tyr) + 41 Val-tRNA(Val) -> 1814 H+ + 1814 phosphate + 907 ADP + 907 GDP + 21 tRNA(Ala) + 21 tRNA(Arg) + 19 tRNA(Asn) + 26 tRNA(Asp) + 7 tRNA(Cys) + 13 tRNA(Gln) + 23 tRNA(Glu) + 23 tRNA(Gly) + 17 tRNA(His) + 39 tRNA(Ile) + 41 tRNA(Leu) + 26 tRNA(Lys) + 12 tRNA(Met) + 23 tRNA(Phe) + 17 tRNA(Pro) + 32 tRNA(Ser) + 33 tRNA(Thr) + 6 tRNA(Trp) + 13 tRNA(Tyr) + 41 tRNA(Val) + YPL175W_peptide  (cytoplasm)

19103. r_YPL188W_peptide_translation
   1662 H2O + 831 ATP + 831 GTP + 14 Ala-tRNA(Ala) + 19 Arg-tRNA(Arg) + 25 Asn-tRNA(Asn) + 23 Asp-tRNA(Asp) + 4 Cys-tRNA(Cys) + 14 Gln-tRNA(Gln) + 17 Glu-tRNA(Glu) + 23 Gly-tRNA(Gly) + 13 His-tRNA(His) + 29 Ile-tRNA(Ile) + 40 Leu-tRNA(Leu) + 28 Lys-tRNA(Lys) + 6 Met-tRNA(Met) + 19 Phe-tRNA(Phe) + 28 Pro-tRNA(Pro) + 40 Ser-tRNA(Ser) + 29 Thr-tRNA(Thr) + 4 Trp-tRNA(Trp) + 9 Tyr-tRNA(Tyr) + 31 Val-tRNA(Val) -> 1662 H+ + 1662 phosphate + 831 ADP + 831 GDP + 14 tRNA(Ala) + 19 tRNA(Arg) + 25 tRNA(Asn) + 23 tRNA(Asp) + 4 tRNA(Cys) + 14 tRNA(Gln) + 17 tRNA(Glu) + 23 tRNA(Gly) + 13 tRNA(His) + 29 tRNA(Ile) + 40 tRNA(Leu) + 28 tRNA(Lys) + 6 tRNA(Met) + 19 tRNA(Phe) + 28 tRNA(Pro) + 40 tRNA(Ser) + 29 tRNA(Thr) + 4 tRNA(Trp) + 9 tRNA(Tyr) + 31 tRNA(Val) + YPL188W_peptide  (cytoplasm)

19104. r_YPL189W_peptide_translation
   2442 H2O + 1221 ATP + 1221 GTP + 34 Ala-tRNA(Ala) + 33 Arg-tRNA(Arg) + 37 Asn-tRNA(Asn) + 18 Asp-tRNA(Asp) + 9 Cys-tRNA(Cys) + 15 Gln-tRNA(Gln) + 23 Glu-tRNA(Glu) + 26 Gly-tRNA(Gly) + 12 His-tRNA(His) + 55 Ile-tRNA(Ile) + 68 Leu-tRNA(Leu) + 33 Lys-tRNA(Lys) + 18 Met-tRNA(Met) + 55 Phe-tRNA(Phe) + 22 Pro-tRNA(Pro) + 47 Ser-tRNA(Ser) + 25 Thr-tRNA(Thr) + 18 Trp-tRNA(Trp) + 27 Tyr-tRNA(Tyr) + 35 Val-tRNA(Val) -> 2442 H+ + 2442 phosphate + 1221 ADP + 1221 GDP + 34 tRNA(Ala) + 33 tRNA(Arg) + 37 tRNA(Asn) + 18 tRNA(Asp) + 9 tRNA(Cys) + 15 tRNA(Gln) + 23 tRNA(Glu) + 26 tRNA(Gly) + 12 tRNA(His) + 55 tRNA(Ile) + 68 tRNA(Leu) + 33 tRNA(Lys) + 18 tRNA(Met) + 55 tRNA(Phe) + 22 tRNA(Pro) + 47 tRNA(Ser) + 25 tRNA(Thr) + 18 tRNA(Trp) + 27 tRNA(Tyr) + 35 tRNA(Val) + YPL189W_peptide  (cytoplasm)

19105. r_YPL206C_peptide_translation
   1290 H2O + 645 ATP + 645 GTP + 19 Ala-tRNA(Ala) + 12 Arg-tRNA(Arg) + 9 Asn-tRNA(Asn) + 20 Asp-tRNA(Asp) + 6 Cys-tRNA(Cys) + 4 Gln-tRNA(Gln) + 15 Glu-tRNA(Glu) + 15 Gly-tRNA(Gly) + 10 His-tRNA(His) + 26 Ile-tRNA(Ile) + 38 Leu-tRNA(Leu) + 29 Lys-tRNA(Lys) + 11 Met-tRNA(Met) + 18 Phe-tRNA(Phe) + 9 Pro-tRNA(Pro) + 16 Ser-tRNA(Ser) + 19 Thr-tRNA(Thr) + 11 Trp-tRNA(Trp) + 9 Tyr-tRNA(Tyr) + 26 Val-tRNA(Val) -> 1290 H+ + 1290 phosphate + 645 ADP + 645 GDP + 19 tRNA(Ala) + 12 tRNA(Arg) + 9 tRNA(Asn) + 20 tRNA(Asp) + 6 tRNA(Cys) + 4 tRNA(Gln) + 15 tRNA(Glu) + 15 tRNA(Gly) + 10 tRNA(His) + 26 tRNA(Ile) + 38 tRNA(Leu) + 29 tRNA(Lys) + 11 tRNA(Met) + 18 tRNA(Phe) + 9 tRNA(Pro) + 16 tRNA(Ser) + 19 tRNA(Thr) + 11 tRNA(Trp) + 9 tRNA(Tyr) + 26 tRNA(Val) + YPL206C_peptide  (cytoplasm)